Galactose metabolism in Staphylococcus aureus subsp aureus VCU006
Subsystem of AGORA2 Staphylococcus aureus subsp aureus VCU006, a genome-scale metabolic model of Staphylococcus aureus subsp aureus VCU006, version 2.01. It holds 9 reactions and 6 genes.

- H2O + Lactose 6-phosphate <=> 6-Phospho-D-galactose + D-glucose in the cytosol. 6-phospho-beta-galactosidase (EC 3.2.1.85), no gene assigned.
- H2O + Lactose 6-phosphate <=> 6-Phospho-D-galactose + beta D-glucose in the cytosol. 6-phospho-beta-galactosidase (EC 3.2.1.85), encoded by SEVCU006_RS04190. MetaNetX MNXR59466.
- 6-Phospho-D-galactose <=> D-Tagatose 6-phosphate in the cytosol. galactose-6-phosphate isomerase (EC 5.3.1.26), no gene assigned. MetaNetX MNXR55526.
- Galactitol 1-phosphate + NAD+ <=> H+ + NADH + D-Tagatose 6-phosphate in the cytosol. Galactitol-1-phosphate dehydrogenase (EC 1.1.1.251), encoded by SEVCU006_RS07655. MetaNetX MNXR2713.
- ATP + D-Galactose => ADP + D-galactopyranose 1-phosphate + H+ in the cytosol. Galactokinase (EC 2.7.1.6), no gene assigned. MetaNetX MNXR32659.
- D-galactopyranose 1-phosphate + UDPglucose <=> D-Glucose 1-phosphate + UDP-D-galactose(2-) in the cytosol. UDPglucose-Hexose-1-Phosphate Uridylyltransferase (EC 2.7.7.12), no gene assigned. KEGG R00955; MetaNetX MNXR105090.
- D-Glucose 1-phosphate + H+ + UTP <=> Diphosphate + UDPglucose in the cytosol. UTP-Glucose-1-Phosphate Uridylyltransferase (EC 2.7.7.9), encoded by SEVCU006_RS15410. MetaNetX MNXR69105.
- UDPglucose <=> UDP-D-galactose(2-) in the cytosol. UDPglucose 4-Epimerase (EC 5.1.3.2), encoded by SEVCU006_RS07240 or SEVCU006_RS07065. KEGG R00291; MetaNetX MNXR105057.
- D-Tagatose 1,6-biphosphate <=> Dihydroxyacetone phosphate + Glyceraldehyde 3-phosphate in the cytosol. Tagatose-bisphosphate aldolase (EC 4.1.2.40), encoded by SEVCU006_RS04205. MetaNetX MNXR51075.

Genes: SEVCU006_RS04190, SEVCU006_RS15410, SEVCU006_RS07655, SEVCU006_RS04205, SEVCU006_RS07240, SEVCU006_RS07065